One subsystem of 208479.0 (lanl/friendlyNets), a genome-scale metabolic model of Enterocloster bolteae: 9 reactions and 5 genes.
The model file names no subsystems; reactions are grouped by the subsystem or pathway that their identifiers have in BiGG, VMH, KEGG or MetaCyc, so a group may be only a fragment of its pathway.

- D-Ribulose5-phosphate => Formate + 3-4-dihydroxy-2-butanone4-phosphate + H+ in the cytosol. D-ribulose 5-phosphate formate-lyase (L-3,4-dihydroxybutan-2-one 4-phosphate-forming) (EC 4.1.99.12), encoded by UOX68200.1.
- 4--1-D-Ribitylamino-5-aminouracil + 3-4-dihydroxy-2-butanone4-phosphate => 6-7-Dimethyl-8--1-D-ribityllumazine + 2 H2O + Phosphate + H+ in the cytosol. 5-amino-6-(D-ribitylamino)uracil butanedionetransferase (EC 2.5.1.78), encoded by UOX68201.1.
- H+ + 2 6-7-Dimethyl-8--1-D-ribityllumazine => Riboflavin + 4--1-D-Ribitylamino-5-aminouracil in the cytosol. 6,7-Dimethyl-8-(1-D-ribityl)lumazine:6,7-dimethyl-8-(1-D-ribityl)lumazine 2,3-butanediyltransferase (EC 2.5.1.9), encoded by UOX68199.1.
- Riboflavin + ATP => FMN + ADP + H+ in the cytosol. ATP:riboflavin 5'-phosphotransferase (EC 2.7.1.26), encoded by UOX67492.1.
- ATP + FMN => PPi + FAD in the cytosol. ATP:FMN adenylyltransferase (EC 2.7.7.2), encoded by UOX67492.1.
- GTP + 3 H2O => 2,5-Diamino-6-(5'-phosphoribosylamino)-4-pyrimidineone + PPi + Formate + 3 H+ in the cytosol. GTP 7,8-8,9-dihydrolase (diphosphate-forming) (EC 3.5.4.25), encoded by UOX68200.1.
- H2O + H+ + 2,5-Diamino-6-(5'-phosphoribosylamino)-4-pyrimidineone => 5-Amino-6--5-phosphoribosylaminouracil + NH3 in the cytosol. 2,5-Diamino-6-hydroxy-4-(5-phosphoribosylamino)-pyrimidine 2-aminohydrolase (EC 3.5.4.26), encoded by UOX68198.1.
- 5-Amino-6--5-phosphoribitylaminouracil + NADP <=> NADPH + H+ + 5-Amino-6--5-phosphoribosylaminouracil in the cytosol. 5-amino-6-(5-phosphoribitylamino)uracil:NADP+ 1'-oxidoreductase (EC 1.1.1.193), encoded by UOX68198.1.
- 2,5-diamino-6-ribitylamino-4(3H)-pyrimidinone 5'-phosphate + H2O + H+ => NH3 + 5-Amino-6--5-phosphoribitylaminouracil in the cytosol. 2,5-diamino-6-ribitylamino-4(3H)-pyrimidinone 5'-phosphate deaminase (EC 3.5.4.-), encoded by UOX68198.1.

Subsystem: Riboflavin metabolism